SRR9206140.asm1 (Gibbons-Lab/2021_microbiome_course_data): Nucleotide Salvage Pathway
Organism: an organism or community that the file does not name
120 reactions and 62 genes.
The model file names no subsystems; reactions are grouped by the subsystem or pathway that their identifiers have in BiGG, VMH, KEGG or MetaCyc, so a group may be only a fragment of its pathway.

- 3 UMP + H2O => Phosphate + Uridine in the periplasm. 3'-nucleotidase (UMP) (periplasm) (EC 3.1.3.6), encoded by k141_82_12.
- 3 CMP + H2O => Cytidine + Phosphate in the periplasm. 3'-nucleotidase (CMP) (periplasm) (EC 3.1.3.6), encoded by k141_107_15 or k141_82_12.
- 3 AMP + H2O => Adenosine + Phosphate in the periplasm. 3'-nucleotidase (AMP) (periplasm) (EC 3.1.3.6), encoded by k141_107_15 or k141_82_12.
- Guanosine 3 phosphate + H2O => Guanosine + Phosphate in the periplasm. 3'-nucleotidase (GMP) (periplasm) (EC 3.1.3.6), encoded by k141_82_12.
- AMP + ATP <=> 2 ADP in the cytosol. Adenylate kinase (EC 2.7.4.3), encoded by k141_60_30.
- AMP + GTP <=> ADP + GDP in the cytosol. Adentylate kinase (GTP) (EC 2.7.4.10, 2.7.4.4), encoded by k141_60_30.
- ATP => CAMP + Diphosphate in the cytosol. Adenylate cyclase (EC 4.6.1.1), no gene assigned.
- CAMP + H2O => AMP + H+ in the cytosol. 3',5'-cyclic-nucleotide phosphodiesterase (EC 3.1.4.17, 3.1.4.53), encoded by k141_91_7.
- ADPribose + H2O => AMP + 2 H+ + Alpha-D-Ribose 5-phosphate in the cytosol. ADPribose diphosphatase (EC 3.6.1.13), encoded by k141_87_82.
- AMP + H2O => Adenine + Alpha-D-Ribose 5-phosphate in the cytosol. AMP nucleosidase (EC 3.2.2.4), encoded by k141_144_8.
- Adenine + 5-Phospho-alpha-D-ribose 1-diphosphate => AMP + Diphosphate in the cytosol. Adenine phosphoribosyltransferase (EC 2.4.2.7, 2.4.2.8), encoded by k141_112_15 or k141_1_6 or k141_59_24 or k141_60_31.
- Adenosine + Phosphate <=> Adenine + Alpha-D-Ribose 1-phosphate in the cytosol. Purine-nucleoside phosphorylase (Adenosine) (EC 2.4.2.1), encoded by k141_62_22 or k141_89_42.
- Deoxyadenosine + Phosphate <=> 2-Deoxy-D-ribose 1-phosphate + Adenine in the cytosol. Purine-nucleoside phosphorylase (Deoxyadenosine) (EC 2.4.2.1), encoded by k141_62_22 or k141_89_42.
- Deoxyuridine + Phosphate <=> 2-Deoxy-D-ribose 1-phosphate + Uracil in the cytosol. Deoxyuridine phosphorylase (EC 2.4.2.1, 2.4.2.2, 2.4.2.3, 2.4.2.4), encoded by k141_62_22 or k141_89_42.
- Deoxyguanosine + Phosphate <=> 2-Deoxy-D-ribose 1-phosphate + Guanine in the cytosol. Purine-nucleoside phosphorylase (Deoxyguanosine) (EC 2.4.2.1, 2.4.2.4), encoded by k141_62_22 or k141_89_42.
- Deoxyinosine + Phosphate <=> 2-Deoxy-D-ribose 1-phosphate + Hypoxanthine in the cytosol. Purine-nucleoside phosphorylase (Deoxyinosine) (EC 2.4.2.1, 2.4.2.4), encoded by k141_62_22 or k141_89_42.
- Phosphate + Thymidine <=> 2-Deoxy-D-ribose 1-phosphate + Thymine in the cytosol. Thymidine phosphorylase (EC 2.4.2.2, 2.4.2.4), encoded by k141_89_42.
- Hypoxanthine + 5-Phospho-alpha-D-ribose 1-diphosphate => IMP + Diphosphate in the cytosol. Hypoxanthine phosphoribosyltransferase (Hypoxanthine) (EC 2.4.2.8), encoded by k141_60_31.
- H2O + IMP => Inosine + Phosphate in the cytosol. 5'-nucleotidase (IMP) (EC 3.1.3.5, 3.1.3.99), encoded by k141_107_15.
- Inosine + Phosphate <=> Hypoxanthine + Alpha-D-Ribose 1-phosphate in the cytosol. Purine-nucleoside phosphorylase (Inosine) (EC 2.4.2.1, 2.4.2.15), encoded by k141_62_22 or k141_89_42.
- Guanosine + Phosphate <=> Guanine + Alpha-D-Ribose 1-phosphate in the cytosol. Purine-nucleoside phosphorylase (Guanosine) (EC 2.4.2.1, 2.4.2.15), encoded by k141_62_22 or k141_89_42.
- Guanine + H2O + H+ => Ammonium + Xanthine in the cytosol. Guanine deaminase (EC 3.5.4.3), encoded by k141_98_34.
- Phosphate + Xanthosine <=> Alpha-D-Ribose 1-phosphate + Xanthine in the cytosol. Purine-nucleoside phosphorylase (Xanthosine) (EC 2.4.2.-, 2.4.2.1), encoded by k141_89_42.
- 5-Phospho-alpha-D-ribose 1-diphosphate + Xanthine => Diphosphate + Xanthosine 5'-phosphate in the cytosol. Xanthine phosphoribosyltransferase (EC 2.4.2.22, 2.4.2.8), encoded by k141_59_24 or k141_60_31.
- H2O + Xanthosine 5'-phosphate => Phosphate + Xanthosine in the cytosol. 5'-nucleotidase (XMP) (EC 3.1.3.5), encoded by k141_107_15 or k141_137_32.
- Guanine + 5-Phospho-alpha-D-ribose 1-diphosphate => GMP + Diphosphate in the cytosol. Guanine phosphoribosyltransferase (EC 2.4.2.22, 2.4.2.7, 2.4.2.8), encoded by k141_112_15 or k141_1_6 or k141_60_31.
- ATP + GMP <=> ADP + GDP in the cytosol. Guanylate kinase (GMP:ATP) (EC 2.7.4.8), encoded by k141_53_33.
- GMP + H2O => Guanosine + Phosphate in the cytosol. 5'-nucleotidase (GMP) (EC 3.1.3.5), encoded by k141_107_15 or k141_137_32.
- 5,6-dihydrouracil + NAD+ <=> H+ + NADH + Uracil in the cytosol. Dihydrouracil dehydrogenase (NAD) (EC 1.3.1.1), encoded by k141_83_35.
- 5-Phospho-alpha-D-ribose 1-diphosphate + Uracil => Diphosphate + UMP in the cytosol. Uracil phosphoribosyltransferase (EC 2.4.2.9), encoded by k141_87_14.
- H2O + UMP => Phosphate + Uridine in the cytosol. 5'-nucleotidase (UMP) (EC 3.1.3.5), encoded by k141_107_15 or k141_137_32.
- ATP + Uridine => ADP + H+ + UMP in the cytosol. Uridine kinase  ATPUridine (EC 2.7.1.213, 2.7.1.48), encoded by k141_10_12 or k141_30_10.
- ATP + UMP <=> ADP + UDP in the cytosol. UMP kinase (EC 2.7.4.14, 2.7.4.22, 2.7.4.4), encoded by k141_128_190 or k141_152_10 or k141_83_33 or (k141_128_190 and k141_152_10).
- GTP + Uridine => GDP + H+ + UMP in the cytosol. Uridine kinase (GTP:Uridine) (EC 2.7.1.48), encoded by k141_10_12 or k141_30_10.
- 2 ATP + H+ => P1,P4-Bis(5'-adenosyl) tetraphosphate + Diphosphate in the cytosol. Ap4A synthetase (EC 2.7.7), encoded by k141_128_49 or k141_136_19.
- P1,P4-Bis(5'-adenosyl) tetraphosphate + H2O => 2 ADP + 2 H+ in the cytosol. Ap4A hydrolase (EC 3.6.1.41), no gene assigned.
- ATP + H2O + H+ => ITP + Ammonium in the cytosol. ATP amine hydrolysis (spontaneous) (EC 3.5.4.17, 3.5.4.18), spontaneous (no gene).
- AMP + ITP <=> ADP + IDP in the cytosol. Adentylate kinase (ITP), encoded by k141_60_30.
- H2O + ITP => H+ + IDP + Phosphate in the cytosol. Nucleoside-triphosphatase (ITP) (EC 3.6.1.5), encoded by k141_128_200.
- H2O + ITP => H+ + IMP + Diphosphate in the cytosol. Nucleoside triphosphate pyrophosphorylase (itp) (EC 3.6.1.-, 3.6.1.8, 3.6.1.9), encoded by k141_141_13 or k141_83_85.
- Cytosine + H2O + H+ => Ammonium + Uracil in the cytosol. Cytosine deaminase (EC 3.5.4.1), encoded by k141_128_182.
- ATP + CMP <=> ADP + CDP in the cytosol. Cytidylate kinase (CMP) (EC 2.7.4.14, 2.7.4.25), encoded by k141_152_10 or k141_83_33.
- ATP + CDP <=> ADP + CTP in the cytosol. Nucleoside-diphosphate kinase (ATP:CDP) (EC 2.7.4.6), encoded by k141_56_16 or k141_60_30.
- CTP + H2O => CDP + H+ + Phosphate in the cytosol. Nucleoside-triphosphatase (CTP) (EC 3.6.1.15, 3.6.1.5), encoded by k141_128_200.
- CDP + H+ + Phosphoenolpyruvate => CTP + Pyruvate in the cytosol. Pyruvate kinase(4) (EC 2.7.1.40), encoded by k141_87_139.
- CTP + H2O => CMP + H+ + Diphosphate in the cytosol. Nucleoside triphosphate pyrophosphorylase (ctp) (EC 3.6.1.65, 3.6.1.8, 3.6.1.9), encoded by k141_52_18 or k141_83_85.
- CTP + Reduced thioredoxin => DCTP + H2O + Oxidized thioredoxin in the cytosol. Ribonucleoside triphosphate reductase  CTP (EC 1.17.4.2), encoded by k141_128_166 or k141_53_49.
- DCTP + H2O + H+ => DUTP + Ammonium in the cytosol. DCTP deaminase (EC 3.5.4.13), encoded by k141_83_19.
- DUTP + H2O => DUMP + H+ + Diphosphate in the cytosol. DUTP diphosphatase (EC 3.6.1.-, 3.6.1.23, 3.6.1.9), encoded by k141_133_19 or k141_83_85 or k141_88_94.
- DUMP + H2O => Deoxyuridine + Phosphate in the cytosol. 5'-nucleotidase (dUMP) (EC 3.1.3.5, 3.1.3.89), encoded by k141_107_15 or k141_137_32.
- ATP + Deoxyuridine => ADP + DUMP + H+ in the cytosol. Deoxyuridine kinase (ATP:Deoxyuridine) (EC 2.7.1.145, 2.7.1.21), encoded by k141_24_105.
- DUMP + 5,10-Methylenetetrahydrofolate => 7,8-Dihydrofolate + DTMP in the cytosol. Thymidylate synthase (EC 2.1.1.45), encoded by k141_53_137.
- ATP + DTMP <=> ADP + DTDP in the cytosol. DTMP kinase (EC 2.7.4.12, 2.7.4.13, 2.7.4.9), no gene assigned.
- ATP + DTDP <=> ADP + DTTP in the cytosol. Nucleoside-diphosphate kinase (ATP:dTDP) (EC 2.7.4.6), encoded by k141_56_16 or k141_60_30.
- DTTP + H2O => DTMP + H+ + Diphosphate in the cytosol. Nucleoside triphosphate pyrophosphorylase (dttp) (EC 3.6.1.19, 3.6.1.9), encoded by k141_54_122 or k141_83_85.
- DTMP + H2O => Phosphate + Thymidine in the cytosol. 5'-nucleotidase (dTMP) (EC 3.1.3.35, 3.1.3.5, 3.1.3.89), encoded by k141_107_15 or k141_137_32.
- ATP + Thymidine => ADP + DTMP + H+ in the cytosol. Thymidine kinase (ATP:thymidine) (EC 2.7.1.145, 2.7.1.21), encoded by k141_24_105.
- ATP + DUMP <=> ADP + DUDP in the cytosol. Uridylate kinase (dUMP) (EC 2.7.4.13, 2.7.4.4, 2.7.4.9), encoded by k141_0_67 or k141_128_190 or k141_152_10.
- ATP + DUDP <=> ADP + DUTP in the cytosol. Nucleoside-diphosphate kinase (ATP:dUDP) (EC 2.7.4.6), encoded by k141_56_16 or k141_60_30.
- ATP + DCDP <=> ADP + DCTP in the cytosol. Nucleoside-diphosphate kinase (ATP:dCDP) (EC 2.7.4.6), encoded by k141_56_16 or k141_60_30.
- DCTP + H2O => DCMP + H+ + Diphosphate in the cytosol. Nucleoside triphosphate pyrophosphorylase (dctp) (EC 3.6.1.12, 3.6.1.65, 3.6.1.9), encoded by k141_52_18 or k141_83_85.
- ATP + DCMP <=> ADP + DCDP in the cytosol. Cytidylate kinase (dCMP) (EC 2.7.4.13, 2.7.4.14, 2.7.4.25), encoded by k141_152_10.
- DCMP + H2O => Deoxycytidine + Phosphate in the cytosol. 5'-nucleotidase (dCMP) (EC 3.1.3.5, 3.1.3.89), encoded by k141_107_15 or k141_137_32.
- Deoxycytidine + H2O + H+ => Deoxyuridine + Ammonium in the cytosol. Deoxycytidine deaminase (EC 3.5.4.5), encoded by k141_83_19.
- CTP + Flavodoxin (reduced) - obsolete => DCTP + Flavodoxin (oxidized) - obsolete + H2O in the cytosol. Ribonucleoside-triphosphate reductase (CTP) (flavodoxin), encoded by k141_53_49 or (k141_53_49 and k141_79_68) or (k141_53_49 and k141_98_29).
- CDP + Reduced thioredoxin => DCDP + H2O + Oxidized thioredoxin in the cytosol. Ribonucleoside-diphosphate reductase (CDP) (EC 1.17.4.1), encoded by k141_128_105 or k141_128_166 or k141_53_14 or k141_58_46 or k141_69_15 or k141_79_141 or (k141_128_166 and k141_58_46) or (k141_58_46 and k141_69_15).
- 2 GTP => Cyclic diguanosine monophosphate + 2 Diphosphate in the cytosol. Diguanylate cyclase, encoded by k141_112_97 or k141_24_10 or k141_45_12 or k141_76_65 or k141_79_61.
- GTP + 2 H2O => GMP + 2 H+ + 2 Phosphate in the cytosol. GTP diphosphohydrolase (EC 3.6.1.5), encoded by k141_107_9.
- GTP + H2O + H+ => Ammonium + XTP in the cytosol. GTP amine hydrolysis (spontaneous), spontaneous (no gene).
- H2O + XTP => H+ + Diphosphate + Xanthosine 5'-phosphate in the cytosol. Nucleoside triphosphate pyrophosphorylase (xtp) (EC 3.6.1.-, 3.6.1.66), encoded by k141_141_13 or k141_83_85.
- GTP => 3',5'-Cyclic GMP + Diphosphate in the cytosol. Guanylate cyclase (EC 4.6.1.1, 4.6.1.2), encoded by k141_79_61.
- 3',5'-Cyclic GMP + H2O => GMP + H+ in the cytosol. 3',5'-cyclic-nucleotide phosphodiesterase (EC 3.1.4.17, 3.1.4.35), encoded by k141_91_7.
- 5-Phosphoguanylyl(3->5)guanosine + H2O => 2 GMP + H+ in the cytosol. Linear diguanylate phosphodiesterase, no gene assigned.
- ATP + GDP <=> ADP + GTP in the cytosol. Nucleoside-diphosphate kinase (ATP:GDP) (EC 2.7.4.6), encoded by k141_56_16 or k141_60_30.
- ATP + UDP <=> ADP + UTP in the cytosol. Nucleoside-diphosphate kinase (ATP:UDP) (EC 2.7.4.6), encoded by k141_56_16 or k141_60_30.
- H2O + UTP => H+ + Diphosphate + UMP in the cytosol. Nucleoside triphosphate pyrophosphorylase (utp) (EC 3.6.1.8, 3.6.1.9), encoded by k141_54_122 or k141_83_85.
- Reduced thioredoxin + UTP => DUTP + H2O + Oxidized thioredoxin in the cytosol. Ribonucleoside triphosphate reductase  UTP (EC 1.17.4.2), encoded by k141_128_166 or k141_53_49.
- Flavodoxin (reduced) - obsolete + UTP => DUTP + Flavodoxin (oxidized) - obsolete + H2O in the cytosol. Ribonucleoside-triphosphate reductase (UTP) (flavodoxin), encoded by k141_53_49 or (k141_53_49 and k141_79_68) or (k141_53_49 and k141_98_29).
- ATP + H+ + Nicotinate D-ribonucleotide <=> Deamino-NAD+ + Diphosphate in the cytosol. Nicotinate-nucleotide adenylyltransferase (EC 2.7.7.1, 2.7.7.18), encoded by k141_53_32.
- H2O + Xanthosine 5'-phosphate => Phosphate + Xanthosine in the periplasm. 5'-nucleotidase (XMP) (EC 3.1.3.5), encoded by k141_137_32.
- DIMP C10H12N4O7P + H2O => Deoxyinosine + Phosphate in the periplasm. 5'-nucleotidase (dIMP) (periplasm), encoded by k141_137_32.
- DUMP + H2O => Deoxyuridine + Phosphate in the periplasm. 5'-nucleotidase (dUMP) (EC 3.1.3.5, 3.1.3.89), encoded by k141_137_32.
- H2O + UMP => Phosphate + Uridine in the periplasm. 5'-nucleotidase (UMP) (EC 3.1.3.5), encoded by k141_137_32 or k141_82_12.
- DCMP + H2O => Deoxycytidine + Phosphate in the periplasm. 5'-nucleotidase (dCMP) (EC 3.1.3.5, 3.1.3.89), encoded by k141_137_32.
- CMP + H2O => Cytidine + Phosphate in the cytosol. 5'-nucleotidase (CMP) (EC 3.1.3.5, 3.1.3.91), encoded by k141_107_15 or k141_137_32.
- ATP + Cytidine => ADP + CMP + H+ in the cytosol. ATP:cytidine 5'-phosphotransferase (EC 2.7.1.213, 2.7.1.48), encoded by k141_10_12 or k141_30_10.
- Cytidine + GTP => CMP + GDP + H+ in the cytosol. Cytidine kinase (GTP) (EC 2.7.1.213, 2.7.1.48), encoded by k141_10_12 or k141_30_10.
- DTMP + H2O => Phosphate + Thymidine in the periplasm. 5'-nucleotidase (dTMP) (EC 3.1.3.35, 3.1.3.5, 3.1.3.89), encoded by k141_137_32.
- DAMP + H2O => Deoxyadenosine + Phosphate in the periplasm. 5'-nucleotidase (dAMP) (EC 3.1.3.5, 3.1.3.89), encoded by k141_137_32.
- AMP + H2O => Adenosine + Phosphate in the cytosol. 5'-nucleotidase (AMP) (EC 3.1.3.5), encoded by k141_107_15 or k141_137_32.
- Adenosine + H2O + H+ => Inosine + Ammonium in the cytosol. Adenosine deaminase (EC 3.5.4.4), encoded by k141_128_182.
- Adenosine + ATP => ADP + AMP + H+ in the cytosol. Adenosine kinase (EC 2.7.1.20, 2.7.1.74), encoded by k141_60_30 or k141_87_24.
- DGMP + H2O => Deoxyguanosine + Phosphate in the periplasm. 5'-nucleotidase (dGMP) (EC 3.1.3.5, 3.1.3.89), encoded by k141_137_32.
- GTP + H2O => GDP + H+ + Phosphate in the cytosol. Nucleoside-triphosphatase (GTP) (EC 3.6.1.15, 3.6.1.5, 3.6.5.1, 3.6.5.2, 3.6.5.3, 3.6.5.4, 3.6.5.5, 3.6.5.6), encoded by k141_128_200 or k141_128_207 or k141_26_56 or k141_68_3 or k141_95_31 or (k141_128_127 and k141_141_13 and k141_26_56 and k141_26_67).
- GTP + H2O => GMP + H+ + Diphosphate in the cytosol. Nucleoside triphosphate pyrophosphorylase (gtp) (EC 3.6.1.-, 3.6.1.8, 3.6.1.9), encoded by k141_83_85 or k141_87_82.
- ATP + H2O => AMP + H+ + Diphosphate in the cytosol. Nucleoside triphosphate pyrophosphorylase (atp) (EC 3.6.1.8, 3.6.1.9), encoded by k141_83_85.
- GTP + H2O => Guanosine + Inorganic triphosphate in the cytosol. Nucleoside triphosphate tripolyhydrolase, encoded by k141_133_18.
- H+ + Phosphoenolpyruvate + UDP => Pyruvate + UTP in the cytosol. Pyruvate kinase(2) (EC 2.7.1.40), encoded by k141_87_139.
- GDP + H+ + Phosphoenolpyruvate => GTP + Pyruvate in the cytosol. Pyruvate kinase(3) (EC 2.7.1.40), encoded by k141_87_139.
- ADP + Reduced thioredoxin => DADP + H2O + Oxidized thioredoxin in the cytosol. Ribonucleoside-diphosphate reductase (ADP) (EC 1.17.4.1), encoded by k141_128_105 or k141_128_166 or k141_53_14 or k141_58_46 or k141_69_15 or k141_79_141 or (k141_128_166 and k141_58_46) or (k141_58_46 and k141_69_15).
- ATP + DAMP <=> ADP + DADP in the cytosol. Deoxyadenylate kinase (EC 2.7.4.11, 2.7.4.13, 2.7.4.3), encoded by k141_60_30.
- ATP + DADP <=> ADP + DATP in the cytosol. Nucleoside-diphosphate kinase (ATP:dADP) (EC 2.7.4.6), encoded by k141_56_16 or k141_60_30.
- DATP + H2O + H+ => DITP(4-) + Ammonium in the cytosol. DATP amine hydrolysis (spontaneous), spontaneous (no gene).
- DITP(4-) + H2O => DIDP; 2'-deoxyinosine-5'-diphosphate(3-) + H+ + Phosphate in the cytosol. Nucleoside-triphosphatase (dITP), encoded by k141_141_13.
- DITP(4-) + H2O => DIMP C10H12N4O7P + H+ + Diphosphate in the cytosol. Nucleoside triphosphate pyrophosphorylase (ditp) (EC 3.6.1.-, 3.6.1.66), encoded by k141_141_13 or k141_83_85.
- DIMP C10H12N4O7P + H2O => Deoxyinosine + Phosphate in the cytosol. 5'-nucleotidase (dIMP), encoded by k141_107_15.
- DATP + H2O => DAMP + H+ + Diphosphate in the cytosol. Nucleoside triphosphate pyrophosphorylase (datp) (EC 3.6.1.19, 3.6.1.9), encoded by k141_83_85.
- DAMP + H2O => Deoxyadenosine + Phosphate in the cytosol. 5'-nucleotidase (dAMP) (EC 3.1.3.5, 3.1.3.89), encoded by k141_107_15 or k141_137_32.
- Deoxyadenosine + H2O + H+ => Deoxyinosine + Ammonium in the cytosol. Deoxyadenosine deaminase (EC 3.5.4.4), encoded by k141_128_182.
- GDP + Reduced thioredoxin => DGDP + H2O + Oxidized thioredoxin in the cytosol. Ribonucleoside-diphosphate reductase (GDP) (EC 1.17.4.1), encoded by k141_128_105 or k141_128_166 or k141_53_14 or k141_58_46 or k141_69_15 or k141_79_141 or (k141_128_166 and k141_58_46) or (k141_58_46 and k141_69_15).
- ATP + DGMP <=> ADP + DGDP in the cytosol. Deoxyguanylate kinase (dGMP:ATP) (EC 2.7.4.12, 2.7.4.13, 2.7.4.8), encoded by k141_53_33.
- ATP + DGDP <=> ADP + DGTP in the cytosol. Nucleoside-diphosphate kinase (ATP:dGDP) (EC 2.7.4.6), encoded by k141_56_16 or k141_60_30.
- DGTP + H2O => DGMP + H+ + Diphosphate in the cytosol. Nucleoside triphosphate pyrophosphorylase (dgtp) (EC 3.6.1.-, 3.6.1.19, 3.6.1.9), encoded by k141_83_85 or k141_87_82.
- DGMP + H2O => Deoxyguanosine + Phosphate in the cytosol. 5'-nucleotidase (dGMP) (EC 3.1.3.5, 3.1.3.89), encoded by k141_107_15 or k141_137_32.
- DGTP + H2O => Deoxyguanosine + Inorganic triphosphate in the cytosol. Nucleoside triphosphate tripolyhydrolase (EC 3.1.5.1), encoded by k141_133_18.
- Reduced thioredoxin + UDP => DUDP + H2O + Oxidized thioredoxin in the cytosol. Ribonucleoside-diphosphate reductase (UDP) (EC 1.17.4.1), encoded by k141_128_105 or k141_128_166 or k141_53_14 or k141_58_46 or k141_69_15 or k141_79_141 or (k141_128_166 and k141_58_46) or (k141_58_46 and k141_69_15).
- ATP + Reduced thioredoxin => DATP + H2O + Oxidized thioredoxin in the cytosol. Ribonucleoside triphosphate reductase  ATP (EC 1.17.4.2), encoded by k141_128_166 or k141_53_49.
- ATP + Flavodoxin (reduced) - obsolete => DATP + Flavodoxin (oxidized) - obsolete + H2O in the cytosol. Ribonucleoside-triphosphate reductase (ATP) (flavodoxin), encoded by k141_53_49 or (k141_53_49 and k141_79_68) or (k141_53_49 and k141_98_29).
- GTP + Reduced thioredoxin => DGTP + H2O + Oxidized thioredoxin in the cytosol. Ribonucleoside triphosphate reductase  GTP (EC 1.17.4.2), encoded by k141_128_166 or k141_53_49.
- Flavodoxin (reduced) - obsolete + GTP => DGTP + Flavodoxin (oxidized) - obsolete + H2O in the cytosol. Ribonucleoside-triphosphate reductase (GTP) (flavodoxin), encoded by k141_53_49 or (k141_53_49 and k141_79_68) or (k141_53_49 and k141_98_29).

Genes: k141_82_12, k141_107_15, k141_128_182, k141_60_30, k141_87_24, k141_87_82, k141_112_15, k141_1_6, k141_59_24, k141_60_31, k141_144_8, k141_128_49, k141_136_19, k141_10_12, k141_30_10, k141_152_10, k141_83_33, k141_83_19, k141_53_33, k141_112_97, k141_24_10, k141_45_12, k141_76_65, k141_79_61, k141_83_35, k141_24_105, k141_62_22, k141_89_42, k141_133_19, k141_83_85, k141_88_94, k141_107_9, k141_98_34, k141_56_16, k141_53_32, k141_137_32, k141_128_200, k141_141_13, k141_128_207, k141_26_56, k141_68_3, k141_95_31, k141_128_127, k141_26_67, k141_52_18, k141_54_122, k141_133_18, k141_91_7, k141_87_139, k141_128_105, k141_128_166, k141_53_14, k141_58_46, k141_69_15, k141_79_141, k141_53_49, k141_79_68, k141_98_29, k141_53_137, k141_128_190, k141_87_14, k141_0_67